Others in Bacteroides sp. D22
Subsystem of AGORA 1.03 Bacteroides sp. D22, a genome-scale metabolic model of Bacteroides sp. D22. It holds 3 reactions and 2 genes.

1. NADPH protein-disulfide oxidoreductase
   NADP+ + Protein dithiol <=> H+ + NADPH + Protein disulfide  (cytosol)
   Genes: 585544.3.peg.4202

2. RE3351C
   5-Hydroxyisourate + H2O <=> (R)-Allantoin + CO2  (cytosol)

3. Peptide-methionine thioredoxin-disulfide S-oxidoreductase
   H2O + Peptide-L-methionine + Oxidized thioredoxin <=> Peptide-L-methionine (R)-S-oxide + Reduced thioredoxin  (cytosol)
   Genes: 585544.3.peg.2768